blankName (bsc-life/mteapy): Omega-6 fatty acid metabolism
Organism: Homo sapiens
59 reactions and 39 genes.

1. linoleoyl-CoA,ferrocytochrome b5:oxygen oxidoreductase (6,7 cis-dehydrogenating), EC 1.14.19.3
   H+ + linoleoyl-CoA + NADPH + O2 => gamma-linolenoyl-CoA + 2 H2O + NADP+  (cytosol)
   Genes: FADS2 or FADS1 or FADS3
   Rhea 47140; KEGG R03814; MetaNetX MNXR108447

2. MAR02371, EC 2.3.1.199
   gamma-linolenoyl-CoA + H+ + malonyl-CoA => 3-oxo-dihomo-gamma-linolenoyl-CoA + CO2 + CoA  (cytosol)
   Genes: ELOVL5 or ELOVL1 or ELOVL4 or ELOVL3 or ELOVL7 or ELOVL6 or ELOVL2
   Evidence: PMID 10970790, 10970790
   MetaNetX MNXR103788

3. MAR02374
   3-oxo-dihomo-gamma-linolenoyl-CoA + H+ + NADPH => 3(S)-hydroxy-dihomo-gamma-linolenoyl-CoA + NADP+  (cytosol)

4. MAR02376
   3(S)-hydroxy-dihomo-gamma-linolenoyl-CoA => H2O + trans-2-cis,cis,cis-8,11,14-eicosatetraenoyl-CoA  (cytosol)

5. MAR02378, EC 1.3.1.93
   H+ + NADPH + trans-2-cis,cis,cis-8,11,14-eicosatetraenoyl-CoA => dihomo-gamma-linolenoyl-CoA + NADP+  (cytosol)
   Genes: TECR or TECRL
   Evidence: PMID 10970790, 10970790
   MetaNetX MNXR103789

6. MAR02380, EC 1.14.19.-
   dihomo-gamma-linolenoyl-CoA + H+ + NADPH + O2 => arachidonyl-CoA + 2 H2O + NADP+  (cytosol)
   Genes: FADS2 or FADS1 or FADS3

7. MAR02383, EC 2.3.1.199
   arachidonyl-CoA + H+ + malonyl-CoA => 3-oxo-docosa-7,10,13,16-all-cis-tetraenoyl-CoA + CO2 + CoA  (cytosol)
   Genes: ELOVL5 or ELOVL1 or ELOVL4 or ELOVL3 or ELOVL7 or ELOVL6 or ELOVL2
   Evidence: PMID 10970790, 10970790
   Rhea 36476, 36475; MetaNetX MNXR103807, MNXR119827

8. MAR02387, EC 1.1.1.330
   3-oxo-docosa-7,10,13,16-all-cis-tetraenoyl-CoA + H+ + NADPH => 3(S)-hydroxy-docosa-7,10,13,16-all-cis-tetraenoyl-CoA + NADP+  (cytosol)
   Genes: HSD17B12
   Evidence: PMID 10970790, 10970790
   MetaNetX MNXR103808

9. MAR02389, EC 4.2.1.134
   3(S)-hydroxy-docosa-7,10,13,16-all-cis-tetraenoyl-CoA => (2E,7Z,10Z,13Z,16Z)-docosapentaenoyl-CoA + H2O  (cytosol)
   Genes: HACD3 or HIGD2A or HACD1 or HACD4 or HACD2
   Evidence: PMID 10970790, 10970790
   MetaNetX MNXR103809

10. MAR02391
   (2E,7Z,10Z,13Z,16Z)-docosapentaenoyl-CoA + H+ + NADPH => (7Z,10Z,13Z,16Z)-docosatetraenoyl-CoA + NADP+  (cytosol)
   Rhea 39332, 39331

11. MAR02393
   (7Z,10Z,13Z,16Z)-docosatetraenoyl-CoA + H+ + NADPH + O2 => (4Z,7Z,10Z,13Z,16Z)-docosapentaenoyl-CoA + 2 H2O + NADP+  (cytosol)

12. MAR02395, EC 2.3.1.199
   (7Z,10Z,13Z,16Z)-docosatetraenoyl-CoA + H+ + malonyl-CoA => 3-oxo-tetracosa-9,12,15,18-all-cis-tetraenoyl-CoA + CO2 + CoA  (cytosol)
   Genes: ELOVL5 or ELOVL1 or ELOVL4 or ELOVL3 or ELOVL7 or ELOVL6 or ELOVL2

13. MAR02397, EC 1.1.1.330
   3-oxo-tetracosa-9,12,15,18-all-cis-tetraenoyl-CoA + H+ + NADPH => 3(S)-hydroxy-tetracosa-12,15,18,21-all-cis-tetraenoyl-CoA + NADP+  (cytosol)
   Genes: HSD17B12
   Evidence: PMID 10970790, 10970790
   MetaNetX MNXR103810

14. MAR02399, EC 4.2.1.134
   3(S)-hydroxy-tetracosa-12,15,18,21-all-cis-tetraenoyl-CoA => 2-trans-9,12,15,18-all-cis-tetracosapentaenoyl-CoA + H2O  (cytosol)
   Genes: HACD3 or HIGD2A or HACD1 or HACD4 or HACD2
   Evidence: PMID 10970790, 10970790
   MetaNetX MNXR103811

15. MAR02401, EC 1.3.1.93
   2-trans-9,12,15,18-all-cis-tetracosapentaenoyl-CoA + H+ + NADPH => (9Z,12Z,15Z,18Z)-tetracosatetraenoyl-CoA + NADP+  (cytosol)
   Genes: TECR or TECRL
   Evidence: PMID 10970790, 10970790
   MetaNetX MNXR103806

16. MAR02403
   (9Z,12Z,15Z,18Z)-tetracosatetraenoyl-CoA + H+ + NADPH + O2 => (6Z,9Z,12Z,15Z,18Z)-tetracosapentaenoyl-CoA + 2 H2O + NADP+  (cytosol)

17. MAR02415, EC 2.3.1.199
   dihomo-gamma-linolenoyl-CoA + H+ + malonyl-CoA => 3-oxo-docosa-cis,cis,cis-10,13,16-trienoyl-CoA + CO2 + CoA  (cytosol)
   Genes: ELOVL5 or ELOVL1 or ELOVL4 or ELOVL3 or ELOVL7 or ELOVL6 or ELOVL2
   Evidence: PMID 10970790, 10970790
   MetaNetX MNXR103816

18. MAR02417, EC 1.1.1.330
   3-oxo-docosa-cis,cis,cis-10,13,16-trienoyl-CoA + H+ + NADPH => 3(S)-hydroxy-10,13,16-all-cis-docosatrienoyl-CoA + NADP+  (cytosol)
   Genes: HSD17B12
   Evidence: PMID 10970790, 10970790
   MetaNetX MNXR103817

19. MAR02419, EC 4.2.1.134
   3(S)-hydroxy-10,13,16-all-cis-docosatrienoyl-CoA => H2O + trans,cis,cis,cis-2,10,13,16-docosatetraenoyl-CoA  (cytosol)
   Genes: HACD3 or HIGD2A or HACD1 or HACD4 or HACD2
   Evidence: PMID 10970790, 10970790
   MetaNetX MNXR103818

20. MAR02421, EC 1.3.1.93
   H+ + NADPH + trans,cis,cis,cis-2,10,13,16-docosatetraenoyl-CoA => 10,13,16-docosatrienoyl-CoA + NADP+  (cytosol)
   Genes: TECR or TECRL
   Evidence: PMID 10970790, 10970790
   MetaNetX MNXR103819

21. MAR02408, EC 1.3.3.6
   (6Z,9Z,12Z,15Z,18Z)-tetracosapentaenoyl-CoA + O2 => H2O2 + trans-2-all-cis-6,9,12,15,18-tetracosahexaenoyl-CoA  (peroxisome)
   Genes: ACOX3 or ACOX1
   Evidence: PMID 11734209, 11734209

22. MAR02409, EC 4.2.1.17
   H2O + trans-2-all-cis-6,9,12,15,18-tetracosahexaenoyl-CoA => 3(S)-hydroxy-tetracosa-6,9,12,15,18-all-cis-pentaenoyl-CoA  (peroxisome)
   Genes: HADHA and EHHADH and ECI1 and ECI2
   Evidence: PMID 11734209, 11734209

23. MAR02410, EC 1.1.1.35, 1.1.1.211
   3(S)-hydroxy-tetracosa-6,9,12,15,18-all-cis-pentaenoyl-CoA + NAD+ => 3-oxo-all-cis-6,9,12,15,18-tetracosapentaenoyl-CoA + H+ + NADH  (peroxisome)
   Genes: ACAA1 and EHHADH and HSD17B4
   Evidence: PMID 11734209, 11734209

24. (4Z,7Z,10Z,13Z,16Z)-docosapentaenoyl-CoA:acetyl-CoA C-acyltransferase, EC 2.3.1.16
   3-oxo-all-cis-6,9,12,15,18-tetracosapentaenoyl-CoA + CoA => (4Z,7Z,10Z,13Z,16Z)-docosapentaenoyl-CoA + acetyl-CoA  (peroxisome)
   Genes: ACAA1 and MYO5B
   Evidence: PMID 11734209, 11734209
   KEGG R07953

25. MAR03469, EC 2.3.1.16
   (4Z,7Z,10Z)-hexadecatrienoyl-CoA + acetyl-CoA <=> 3-oxo-(6Z,9Z,12Z)-octadecatrienoyl-CoA + CoA  (peroxisome)
   Genes: ACAA1 and MYO5B
   Evidence: PMID 10407780, 7775433

26. MAR03468, EC 1.1.1.35, 1.1.1.211
   3(S)-hydroxy-(6Z,9Z,12Z)-octadecatrienoyl-CoA + NAD+ <=> 3-oxo-(6Z,9Z,12Z)-octadecatrienoyl-CoA + H+ + NADH  (peroxisome)
   Genes: ACAA1 and EHHADH and HSD17B4
   Evidence: PMID 10407780, 7775433

27. MAR02423, EC 2.3.1.199
   H+ + linoleoyl-CoA + malonyl-CoA => 3-oxoeicosa-cis,cis-11,14-dienoyl-CoA + CO2 + CoA  (cytosol)
   Genes: ELOVL5 or ELOVL1 or ELOVL4 or ELOVL3 or ELOVL7 or ELOVL6 or ELOVL2
   Evidence: PMID 10970790, 10970790
   MetaNetX MNXR103812

28. MAR02426, EC 1.1.1.330
   3-oxoeicosa-cis,cis-11,14-dienoyl-CoA + H+ + NADPH => (3S)-hydroxy-eicosa-cis,cis-11,14-dienoyl-CoA + NADP+  (cytosol)
   Genes: HSD17B12
   Evidence: PMID 10970790, 10970790
   MetaNetX MNXR103813

29. MAR02428, EC 4.2.1.134
   (3S)-hydroxy-eicosa-cis,cis-11,14-dienoyl-CoA => H2O + trans,cis,cis-2,11,14-eicosatrienoyl-CoA  (cytosol)
   Genes: HACD3 or HIGD2A or HACD1 or HACD4 or HACD2
   Evidence: PMID 10970790, 10970790
   MetaNetX MNXR103814

30. MAR02430, EC 1.3.1.93
   H+ + NADPH + trans,cis,cis-2,11,14-eicosatrienoyl-CoA => (11Z,14Z)-eicosadienoyl-CoA + NADP+  (cytosol)
   Genes: TECR or TECRL
   Evidence: PMID 10970790, 10970790
   MetaNetX MNXR103815

31. MAR02433, EC 2.3.1.199
   (11Z,14Z)-eicosadienoyl-CoA + H+ + malonyl-CoA => 3-oxodocasa-cis,cis-13,16-dienoyl-CoA + CO2 + CoA  (cytosol)
   Genes: ELOVL5 or ELOVL1 or ELOVL4 or ELOVL3 or ELOVL7 or ELOVL6 or ELOVL2
   Evidence: PMID 10970790, 10970790
   MetaNetX MNXR103812

32. MAR02434, EC 1.1.1.330
   3-oxodocasa-cis,cis-13,16-dienoyl-CoA + H+ + NADPH => (3S)-hydroxy-docasa-cis,cis-13,16-dienoyl-CoA + NADP+  (cytosol)
   Genes: HSD17B12
   Evidence: PMID 10970790, 10970790
   MetaNetX MNXR103813

33. MAR02435, EC 4.2.1.134
   (3S)-hydroxy-docasa-cis,cis-13,16-dienoyl-CoA => H2O + trans,cis,cis-2,13,16-docasatrienoyl-CoA  (cytosol)
   Genes: HACD3 or HIGD2A or HACD1 or HACD4 or HACD2
   Evidence: PMID 10970790, 10970790
   MetaNetX MNXR103814

34. MAR02436, EC 1.3.1.93
   H+ + NADPH + trans,cis,cis-2,13,16-docasatrienoyl-CoA => (13Z,16Z)-docosadienoyl-CoA + NADP+  (cytosol)
   Genes: TECR or TECRL
   Evidence: PMID 10970790, 10970790
   MetaNetX MNXR103815

35. MAR03444, EC 1.3.8.7, 1.3.8.8, 1.3.8.9, 1.3.99.-
   arachidonyl-CoA + FAD => 2-trans-cis,cis,cis,cis-4,8,11,14-eicosapentaenoyl-CoA + FADH2  (mitochondria)
   Genes: ACADVL or ACADL or ACADM or ACAD9
   Evidence: PMID 10407780, 7775433

36. MAR03445, EC 5.3.3.8
   2-trans-cis,cis,cis,cis-4,8,11,14-eicosapentaenoyl-CoA => trans-3-cis-5,8,11,14-eicosapentaenoyl-CoA  (mitochondria)
   Genes: ECI1 or ECI2
   Evidence: PMID 7775433, 10407780, 7775433, 10407780

37. MAR03446, EC 1.3.1.34
   2-trans-cis,cis,cis,cis-4,8,11,14-eicosapentaenoyl-CoA + H+ + NADPH => NADP+ + trans-3-cis-8,11,14-eicosatetraenoyl-CoA  (mitochondria)
   Genes: DECR1 or DECR2
   Evidence: PMID 10407780, 7775433

38. MAR03447, EC 5.3.3.8, 5.3.3.-
   trans-3-cis-8,11,14-eicosatetraenoyl-CoA => trans-2-cis,cis,cis-8,11,14-eicosatetraenoyl-CoA  (mitochondria)
   Genes: ECH1 or ECI1 or ECI2
   Evidence: PMID 10407780, 7775433

39. MAR03449, EC 4.2.1.17
   H2O + trans-2-cis,cis,cis-8,11,14-eicosatetraenoyl-CoA => 3(S)-hydroxy-dihomo-gamma-linolenoyl-CoA  (mitochondria)
   Genes: HADHA and EHHADH and ECHS1
   Evidence: PMID 7775433, 10407780, 10970790, 10970790

40. MAR03450, EC 1.1.1.35, 1.1.1.211
   3(S)-hydroxy-dihomo-gamma-linolenoyl-CoA + NAD+ => 3-oxo-dihomo-gamma-linolenoyl-CoA + H+ + NADH  (mitochondria)
   Genes: HSD17B10 and HADHA and HADH
   Evidence: PMID 7775433, 10407780, 10970790, 10970790

41. MAR03448, EC 1.3.8.7, 1.3.8.8, 1.3.8.9, 1.3.99.-
   dihomo-gamma-linolenoyl-CoA + FAD => FADH2 + trans-2-cis,cis,cis-8,11,14-eicosatetraenoyl-CoA  (mitochondria)
   Genes: ACADVL or ACADL or ACADM or ACAD9

42. MAR03452, EC 1.3.8.7, 1.3.8.8, 1.3.8.9, 1.3.99.-
   FAD + gamma-linolenoyl-CoA => (2E,6Z,9Z,12Z)-octadecatetraenoyl-CoA + FADH2  (mitochondria)
   Genes: ACADVL or ACADL or ACADM or ACAD9
   Evidence: PMID 10407780, 7775433

43. MAR03453, EC 4.2.1.17
   (2E,6Z,9Z,12Z)-octadecatetraenoyl-CoA + H2O => 3(S)-hydroxy-(6Z,9Z,12Z)-octadecatrienoyl-CoA  (mitochondria)
   Genes: HADHA and EHHADH and ECHS1
   Evidence: PMID 10407780, 7775433

44. MAR03454, EC 1.1.1.35, 1.1.1.211
   3(S)-hydroxy-(6Z,9Z,12Z)-octadecatrienoyl-CoA + NAD+ <=> 3-oxo-(6Z,9Z,12Z)-octadecatrienoyl-CoA + H+ + NADH  (mitochondria)
   Genes: HSD17B10 and HADHA and HADH
   Evidence: PMID 10407780, 7775433

45. MAR03455, EC 2.3.1.16, 1.1.1.211
   (4Z,7Z,10Z)-hexadecatrienoyl-CoA + acetyl-CoA <=> 3-oxo-(6Z,9Z,12Z)-octadecatrienoyl-CoA + CoA  (mitochondria)
   Genes: HADHA and HADHB and ACAA2
   Evidence: PMID 10407780, 7775433

46. MAR03456, EC 1.3.8.7, 1.3.8.8, 1.3.8.9, 1.3.99.-
   (4Z,7Z,10Z)-hexadecatrienoyl-CoA + O2 => (2E,4Z,7Z,10Z)-hexadecatetraenoyl-CoA + H2O2  (mitochondria)
   Genes: ACADVL or ACADL or ACADM or ACAD9
   Evidence: PMID 10407780, 7775433

47. MAR03457, EC 1.3.1.34
   (2E,4Z,7Z,10Z)-hexadecatetraenoyl-CoA + H+ + NADPH <=> (3Z,7Z,10Z)-hexadecatrienoyl-CoA + NADP+  (mitochondria)
   Genes: DECR1 or DECR2
   Evidence: PMID 10407780, 7775433

48. MAR03458, EC 5.3.3.8
   (3Z,7Z,10Z)-hexadecatrienoyl-CoA => trans,cis,cis-2,7,10-hexadecatrienoyl-CoA  (mitochondria)
   Genes: ECI1 or ECI2
   Evidence: PMID 10407780, 7775433

49. MAR03459, EC 1.3.3.6
   arachidonyl-CoA + O2 => 2-trans-cis,cis,cis,cis-4,8,11,14-eicosapentaenoyl-CoA + H2O2  (peroxisome)
   Genes: ACOX3 or ACOX1
   Evidence: PMID 10407780, 7775433

50. MAR03460, EC 5.3.3.8
   2-trans-cis,cis,cis,cis-4,8,11,14-eicosapentaenoyl-CoA => trans-3-cis-5,8,11,14-eicosapentaenoyl-CoA  (peroxisome)
   Genes: HADHA and EHHADH and ECI1 and ECI2
   Evidence: PMID 7775433, 10407780, 7775433, 10407780

51. MAR03461, EC 1.3.1.34
   2-trans-cis,cis,cis,cis-4,8,11,14-eicosapentaenoyl-CoA + H+ + NADPH => NADP+ + trans-3-cis-8,11,14-eicosatetraenoyl-CoA  (peroxisome)
   Genes: DECR1 or DECR2
   Evidence: PMID 10407780, 7775433

52. MAR03462, EC 5.3.3.8
   trans-3-cis-8,11,14-eicosatetraenoyl-CoA => trans-2-cis,cis,cis-8,11,14-eicosatetraenoyl-CoA  (peroxisome)
   Genes: HADHA and EHHADH and ECI1 and ECI2
   Evidence: PMID 10407780, 7775433

53. MAR03463, EC 4.2.1.17
   H2O + trans-2-cis,cis,cis-8,11,14-eicosatetraenoyl-CoA => 3(S)-hydroxy-dihomo-gamma-linolenoyl-CoA  (peroxisome)
   Genes: HADHA and EHHADH and ECI1 and ECI2
   Evidence: PMID 7775433, 10407780, 10970790, 10970790

54. MAR03464, EC 1.1.1.35, 1.1.1.211
   3(S)-hydroxy-dihomo-gamma-linolenoyl-CoA + NAD+ => 3-oxo-dihomo-gamma-linolenoyl-CoA + H+ + NADH  (peroxisome)
   Genes: ACAA1 and EHHADH and HSD17B4
   Evidence: PMID 7775433, 10407780, 10970790, 10970790

55. MAR03466, EC 1.3.3.6
   gamma-linolenoyl-CoA + O2 => (2E,6Z,9Z,12Z)-octadecatetraenoyl-CoA + H2O2  (peroxisome)
   Genes: ACOX3 or ACOX1
   Evidence: PMID 10407780, 7775433

56. MAR03467, EC 4.2.1.17
   (2E,6Z,9Z,12Z)-octadecatetraenoyl-CoA + H2O => 3(S)-hydroxy-(6Z,9Z,12Z)-octadecatrienoyl-CoA  (peroxisome)
   Genes: HADHA and EHHADH and ECI1 and ECI2
   Evidence: PMID 10407780, 7775433

57. MAR03470, EC 1.3.3.6
   (4Z,7Z,10Z)-hexadecatrienoyl-CoA + O2 => (2E,4Z,7Z,10Z)-hexadecatetraenoyl-CoA + H2O2  (peroxisome)
   Genes: ACOX3 or ACOX1
   Evidence: PMID 10407780, 7775433

58. MAR03471, EC 1.3.1.34
   (2E,4Z,7Z,10Z)-hexadecatetraenoyl-CoA + H+ + NADPH <=> (3Z,7Z,10Z)-hexadecatrienoyl-CoA + NADP+  (peroxisome)
   Genes: DECR1 or DECR2
   Evidence: PMID 10407780, 7775433

59. MAR03472, EC 5.3.3.8
   (3Z,7Z,10Z)-hexadecatrienoyl-CoA => trans,cis,cis-2,7,10-hexadecatrienoyl-CoA  (peroxisome)
   Genes: HADHA and EHHADH and ECI1 and ECI2
   Evidence: PMID 10407780, 7775433

Genes: FADS2, FADS1, FADS3, ELOVL5, ELOVL1, ELOVL4, ELOVL3, ELOVL7, ELOVL6, ELOVL2, TECR, TECRL, HSD17B12, HACD3, HIGD2A, HACD1, HACD4, HACD2, ACOX3, ACOX1, HADHA, EHHADH, ECI1, ECI2, ACAA1, HSD17B4, MYO5B, ACADVL, ACADL, ACADM, ACAD9, DECR1, DECR2, ECH1, ECHS1, HSD17B10, HADH, HADHB, ACAA2